One subsystem of SRR9220700.asm1 (Gibbons-Lab/2021_microbiome_course_data), a genome-scale metabolic model of an organism or community that the file does not name: 6 reactions and 6 genes.
The model file names no subsystems; reactions are grouped by the subsystem or pathway that their identifiers have in BiGG, VMH, KEGG or MetaCyc, so a group may be only a fragment of its pathway.

- CTP + D-Tagatose 6-phosphate => CDP + H+ + D-Tagatose 1,6-biphosphate in the cytosol. CT6PT, encoded by k141_11_11.
- Beta D-Galactose => D-Galactose in the cytosol. Aldose 1-epimerase (galactose) (EC 5.1.3.3), encoded by k141_43_26.
- Alpha-D-Galactose 1-phosphate + H+ + UTP <=> Diphosphate + UDPgalactose in the cytosol. Galactose 1 phosphate uridylyltransferase (EC 2.7.7.10, 2.7.7.64), encoded by k141_88_63.
- ITP + D-Tagatose 6-phosphate => H+ + IDP + D-Tagatose 1,6-biphosphate in the cytosol. IT6PT, encoded by k141_47_90 or k141_85_108.
- H2O + Raffinose => D-Galactose + Sucrose in the cytosol. Raffinose galactohydrolase (EC 3.2.1.22), encoded by k141_77_188.
- D-Tagatose 6-phosphate + UTP => H+ + D-Tagatose 1,6-biphosphate + UDP in the cytosol. UT6PT, encoded by k141_11_11.

Subsystem: Galactose metabolism